Nicotinate and nicotinamide metabolism in an organism or community that the file does not name
Subsystem of mbry_add_from_modelseeddrf_1 (xinlia/BuildGEM), a genome-scale metabolic model of an organism or community that the file does not name. It holds 17 reactions and 16 genes.
The model file names no subsystems; reactions are grouped by the subsystem or pathway that their identifiers have in BiGG, VMH, KEGG or MetaCyc, so a group may be only a fragment of its pathway.

1. NADPH:NAD+ oxidoreductase (B-specific) (rxn00083_c0), EC 1.6.1.1, 1.6.1.2, 1.6.1.3
   NAD + NADPH => NADH + NADP  (cytosol)
   Genes: B1812_RS17310 or B1812_RS17300 or B1812_RS17305

2. ATP:NAD+ 2'-phosphotransferase (rxn00077_c0), EC 2.7.1.23
   ATP + NAD <=> NADP + ADP + H+  (cytosol)
   Genes: B1812_RS02910

3. Nicotinamide amidohydrolase (rxn00938_c0), EC 3.5.1.19, 3.5.1.4
   H2O + Nicotinamide => NH3 + Niacin  (cytosol)
   Genes: B1812_RS05060

4. nicotinic acid mononucleotide pyrophosphorylase (rxn08981_c0), EC 2.4.2.11, 6.3.4.21
   H2O + ATP + PRPP + Niacin => ADP + Phosphate + PPi + H+ + Nicotinate ribonucleotide  (cytosol)
   Genes: B1812_RS05050

5. Nicotinate D-ribonucleotide phosphohydrolase (rxn02400_c0), EC 3.1.3.5
   H2O + Nicotinate ribonucleotide => Phosphate + Nicotinate D-ribonucleoside  (cytosol)
   Genes: B1812_RS18900 or B1812_RS00085 or (B1812_RS07115 and B1812_RS13605)

6. Nicotinamide-D-ribonucleotide amidohydrolase (rxn01669_c0), EC 3.5.1.42
   H2O + Nicotinamide ribonucleotide <=> NH3 + Nicotinate ribonucleotide  (cytosol)
   Genes: B1812_RS19625

7. ATP:nicotinamide-nucleotide adenylyltransferase (rxn02155_c0), EC 2.7.7.1, 2.7.7.18
   ATP + Nicotinate ribonucleotide <=> PPi + Deamido-NAD  (cytosol)
   Genes: B1812_RS03440

8. deamido-NAD+:ammonia ligase (AMP-forming) (rxn00138_c0), EC 6.3.1.5, 6.3.5.1
   ATP + NH3 + Deamido-NAD => NAD + PPi + AMP + 2 H+  (cytosol)
   Genes: B1812_RS01205

9. Deamino-NAD+ nucleotidohydrolase (rxn02154_c0), EC 3.6.1.22, 3.6.1.9
   H2O + Deamido-NAD => AMP + 2 H+ + Nicotinate ribonucleotide  (cytosol)

10. Nicotinate D-ribonucleotide:diphosphate phosphoribosyltransferase (rxn01265_c0), EC 2.4.2.11
   PPi + Nicotinate ribonucleotide <=> PRPP + Niacin  (cytosol)
   Genes: B1812_RS05050

11. Nicotinate-nucleotide:pyrophosphate phosphoribosyltransferase (carboxylating) (rxn02402_c0), EC 2.4.2.19
   H+ + PRPP + Quinolinate => CO2 + PPi + Nicotinate ribonucleotide  (cytosol)
   Genes: B1812_RS18315

12. Deamido-NAD+:L-glutamine amido-ligase (AMP-forming) (rxn00190_c0), EC 6.3.5.1
   H2O + ATP + L-Glutamine + Deamido-NAD => NAD + PPi + AMP + L-Glutamate + 2 H+  (cytosol)

13. L-aspartate:oxygen oxidoreductase (rxn00338_c0), EC 1.4.3.16
   O2 + L-Aspartate => H2O2 + H+ + Iminoaspartate  (cytosol)
   Genes: B1812_RS18320

14. glycerone phosphate:iminosuccinate alkyltransferase (cyclizing) (rxn02988_c0), EC 2.5.1.72
   Glycerone-phosphate + Iminoaspartate => 2 H2O + Phosphate + Quinolinate  (cytosol)
   Genes: B1812_RS18330

15. NAD+ phosphohydrolase (rxn00076_c0), EC 3.6.1.22, 3.6.1.9
   H2O + NAD => AMP + 2 H+ + Nicotinamide ribonucleotide  (cytosol)

16. Nicotinamide ribonucleotide phosphohydrolase (rxn01670_c0), EC 3.1.3.5
   H2O + Nicotinamide ribonucleotide => Phosphate + N-Ribosylnicotinamide  (cytosol)
   Genes: B1812_RS18900 or B1812_RS00085

17. ATP:nicotinamide-nucleotide adenylyltransferase (rxn00105_c0), EC 2.7.7.1, 2.7.7.18
   ATP + Nicotinamide ribonucleotide => NAD + PPi  (cytosol)
   Genes: B1812_RS03440